Inorganic Ion Transport and Metabolism in an organism or community that the file does not name
Subsystem of SRR9206507.asm1 (Gibbons-Lab/2021_microbiome_course_data), a genome-scale metabolic model of an organism or community that the file does not name. It holds 54 reactions and 53 genes.
The model file names no subsystems; reactions are grouped by the subsystem or pathway that their identifiers have in BiGG, VMH, KEGG or MetaCyc, so a group may be only a fragment of its pathway.

reaction | equation | compartment | EC | gene rule | PMID
CAt6pp: Calcium / sodium antiporter (1:1) | Calcium [cytosol] + Sodium [periplasm] <=> Calcium [periplasm] + Sodium [cytosol] | several | - | k141_1_143 | -
CU2abcpp: Copper (Cu+2) ABC transporter (periplasm) | ATP [cytosol] + Copper [cytosol] + H2O [cytosol] => ADP [cytosol] + Copper [periplasm] + H+ [cytosol] + Phosphate [cytosol] | several | 3.6.3.4 | k141_64_76 or k141_69_264 | -
CYANSTpp: Cyanide sulfurtransferase (periplasmic) | Hydrogen cyanide + Thiosulfate => H+ + Sulfite + Thiocyanate | periplasm | 2.8.1.1 | k141_64_52 | -
DHBSZ3FEtonex: 23dhbsz3  Fe III import | 2-3-dihydroxybenzoylserine trimer-Fe-III [extracellular space] + H+ [periplasm] => 2-3-dihydroxybenzoylserine trimer-Fe-III [periplasm] + H+ [cytosol] | several | - | k141_53_47 | -
DHBSZ3FEabcpp: 23dhbsz3 Fe III transport via ABC system periplasm | ATP [cytosol] + 2-3-dihydroxybenzoylserine trimer-Fe-III [periplasm] + H2O [cytosol] => ADP [cytosol] + 2-3-dihydroxybenzoylserine trimer-Fe-III [cytosol] + H+ [cytosol] + Phosphate [cytosol] | several | - | k141_63_310 and k141_65_14 | -
FE3DHBZS3R: Fe(III)-(2,3-dihydroxybenzoylserine)3 reductase via NADPH | 2 2-3-dihydroxybenzoylserine trimer-Fe-III + Nicotinamide adenine dinucleotide phosphate - reduced => 2 2-3-dihydroxybenzoylserine trimer + 2 Fe2+ + 3 H+ + Nicotinamide adenine dinucleotide phosphate | cytosol | - | - | -
DHBZS3H: 23DHBS polymer hydrolase | 2-3-dihydroxybenzoylserine trimer + H2O => 2-3-dihydroxybenzoylserine dimer + 2,3-dihydroxybenzoylserine + H+ | cytosol | - | - | -
DHBZS2H: 23DHBS polymer hydrolase | 2-3-dihydroxybenzoylserine dimer + H2O => 2 2,3-dihydroxybenzoylserine + H+ | cytosol | - | - | -
FE2abcpp: Iron (II) transport via ABC system (periplasm) | ATP [cytosol] + Fe2+ [periplasm] + H2O [cytosol] => ADP [cytosol] + Fe2+ [cytosol] + H+ [cytosol] + Phosphate [cytosol] | several | - | k141_63_133 or k141_73_148 | -
FE2t2pp: Iron (II) transport in via proton symport (periplasm) | Fe2+ [periplasm] + H+ [periplasm] => Fe2+ [cytosol] + H+ [cytosol] | several | - | k141_53_239 | -
FE3DCITabcpp: Iron transport from ferric-dicitrate via ABC system (periplasm) | ATP [cytosol] + Fe(III)dicitrate [periplasm] + H2O [cytosol] => ADP [cytosol] + 2 Citrate [cytosol] + Iron (Fe3+) [cytosol] + H+ [cytosol] + Phosphate [cytosol] | several | - | k141_65_13 or (k141_63_310 and k141_65_14) or (k141_65_14 and k141_7_59) | -
FEENTERabcpp: Fe-enterobactin transport via ABC system (periplasm) | ATP [cytosol] + Fe-enterobactin [periplasm] + H2O [cytosol] => ADP [cytosol] + Fe-enterobactin [cytosol] + H+ [cytosol] + Phosphate [cytosol] | several | 3.6.3.34 | k141_63_310 and k141_65_14 | -
FEENTERR4: Fe-enterobactin reduction via nadph | 2 Fe-enterobactin + Nicotinamide adenine dinucleotide phosphate - reduced => 2 Enterochelin + 2 Fe2+ + H+ + Nicotinamide adenine dinucleotide phosphate | cytosol | - | - | -
FEENTERtex: Enterochelin transport (secretion periplasm) | Enterochelin [periplasm] + H+ [periplasm] => Enterochelin [extracellular space] + H+ [cytosol] | several | - | - | -
FEROpp: Ferroxidase | 4 Fe2+ + 4 H+ + O2 => 4 Iron (Fe3+) + 2 H2O | periplasm | 1.16.3.1 | - | -
FE3abcpp: Iron (III) transport via ABC system (periplasm to cytoplasm) | ATP [cytosol] + Iron (Fe3+) [periplasm] + H2O [cytosol] => ADP [cytosol] + Iron (Fe3+) [cytosol] + H+ [cytosol] + Phosphate [cytosol] | several | 3.6.3.30 | k141_27_21 or k141_70_21 or (k141_27_159 and k141_27_21) | -
HG2abcpp: Mercury (Hg+2) ABC transporter (periplasm) | ATP [cytosol] + H2O [cytosol] + Mercury charged 2 [cytosol] => ADP [cytosol] + H+ [cytosol] + Mercury charged 2 [periplasm] + Phosphate [cytosol] | several | - | k141_64_76 | -
MG2tpp: Magnesium (+2) transport in via diffusion | Magnesium [periplasm] => Magnesium [cytosol] | several | - | k141_12_116 or k141_2_20 | -
MG2uabcpp: Magnesium (Mg+2) ABC transporter (ubtake, periplasm) | ATP [cytosol] + H2O [cytosol] + Magnesium [periplasm] => ADP [cytosol] + H+ [cytosol] + Magnesium [cytosol] + Phosphate [cytosol] | several | 3.6.3.2 | k141_58_34 or k141_64_91 or (k141_12_116 and k141_19_62) | -
MNabc_1: Manganese Mn2 transport via ABC system periplasm | ATP [cytosol] + H2O [cytosol] + Manganese [periplasm] => ADP [cytosol] + H+ [cytosol] + Manganese [cytosol] + Phosphate [cytosol] | several | 3.6.3.35 | k141_13_136 or k141_42_9 or k141_63_133 or k141_64_275 | -
NAt3pp: Sodium transport out via proton antiport (cytoplasm to periplasm) | H+ [periplasm] + Sodium [cytosol] => H+ [cytosol] + Sodium [periplasm] | several | - | k141_29_47 or k141_31_40 or k141_55_87 or k141_74_188 | -
NH4tpp: Ammonia reversible transport (periplasm) | Ammonium [periplasm] <=> Ammonium [cytosol] | several | - | k141_53_100 (can also be spontaneous) | -
NO2t2rpp: Nitrite transport in via proton symport, reversible (periplasm) | H+ [periplasm] + Nitrite [periplasm] => H+ [cytosol] + Nitrite [cytosol] | several | - | k141_12_50 | -
O2tpp: O2 transport via diffusion (periplasm) | O2 [periplasm] <=> O2 [cytosol] | several | - | none (spontaneous) | -
PIt2rpp: Phosphate reversible transport via symport (periplasm) | H+ [periplasm] + Phosphate [periplasm] => H+ [cytosol] + Phosphate [cytosol] | several | - | k141_29_46 | -
PItpp: Phosphate export via facillated diffusion (periplasm) | Phosphate [cytosol] => Phosphate [periplasm] | several | - | k141_64_87 | -
PIuabcpp: Phosphate transport via ABC system (uptake, periplasm) | ATP [cytosol] + H2O [cytosol] + Phosphate [periplasm] => ADP [cytosol] + H+ [cytosol] + 2 Phosphate [cytosol] | several | 3.6.3.27 | k141_24_47 and k141_24_48 and k141_24_49 | -
SALCHS4FEabcpp: Salmochelin S4 Fe III transport via ABC system periplasm | ATP [cytosol] + H2O [cytosol] + Salmochelin-S4-Fe-III [periplasm] => ADP [cytosol] + H+ [cytosol] + Phosphate [cytosol] + Salmochelin-S4-Fe-III [cytosol] | several | - | k141_63_310 and k141_65_14 | -
SALCHS4FER2: Salmochelin S4 Fe III reduction Fe III unloading | Reduced FMN + 2 Salmochelin-S4-Fe-III => 2 Fe2+ + FMN C17H19N4O9P + 4 H+ + 2 Salmochelin-S4 | cytosol | - | - | -
SALCHS4tex: Salmochelin S4 transport secretion periplasm | H+ [periplasm] + Salmochelin-S4 [periplasm] => H+ [cytosol] + Salmochelin-S4 [extracellular space] | several | - | - | -
SELTt: Selenite transport via diffusion, cytosol | Selenite [extracellular space] <=> Selenite [cytosol] | several | - | - | -
SELabcpp: Selenatenate transport via ABC system (periplasm) | ATP [cytosol] + H2O [cytosol] + Selenate [periplasm] => ADP [cytosol] + H+ [cytosol] + Phosphate [cytosol] + Selenate [cytosol] | several | - | k141_12_303 or k141_7_59 | -
SELt | Selenate [extracellular space] <=> Selenate [cytosol] | several | - | - | -
SELtpp: Selenate transport via proton symport (periplasm) | 2 H+ [periplasm] + Selenate [periplasm] => 2 H+ [cytosol] + Selenate [cytosol] | several | - | k141_12_303 | -
SLNTabcpp: Selenite ABC transporter (periplasm) | ATP [cytosol] + H2O [cytosol] + Selenite [periplasm] => ADP [cytosol] + H+ [cytosol] + Phosphate [cytosol] + Selenite [cytosol] | several | - | k141_12_303 | -
SLNTtpp: Selenite transport via proton symport (periplasm) | H+ [periplasm] + Selenite [periplasm] => H+ [cytosol] + Selenite [cytosol] | several | - | k141_12_303 | -
SO4t2pp: Sulfate transport in via proton symport (periplasm to cytoplasm) | H+ [periplasm] + Sulfate [periplasm] => H+ [cytosol] + Sulfate [cytosol] | several | - | k141_64_189 | -
SULabcpp: Sulfate transport via ABC system (periplasm) | ATP [cytosol] + H2O [cytosol] + Sulfate [periplasm] => ADP [cytosol] + H+ [cytosol] + Phosphate [cytosol] + Sulfate [cytosol] | several | 3.6.3.25 | k141_12_303 or k141_24_48 or k141_63_310 or k141_73_82 or k141_7_59 or (k141_24_48 and k141_73_82) | -
TSULabcpp: Thiosulfate transport via ABC system (periplasm) | ATP [cytosol] + H2O [cytosol] + Thiosulfate [periplasm] => ADP [cytosol] + H+ [cytosol] + Phosphate [cytosol] + Thiosulfate [cytosol] | several | 3.6.3.25 | k141_12_303 or k141_7_59 | -
CD2abcpp: Cadmium (Cd+2) ABC transporter (periplasm) | ATP [cytosol] + Cadmium [cytosol] + H2O [cytosol] => ADP [cytosol] + Cadmium [periplasm] + H+ [cytosol] + Phosphate [cytosol] | several | 3.6.3.3, 3.6.3.46 | k141_64_76 | -
CD2tpp: Cadmium (+2) transport in via permease (no H+) | Cadmium [periplasm] => Cadmium [cytosol] | several | - | - | -
CLt3_2pp: Chloride transport out via proton antiport (2:1) (periplasm) | 2 Chloride [cytosol] + H+ [periplasm] => 2 Chloride [periplasm] + H+ [cytosol] | several | - | k141_12_174 or k141_29_33 | -
CLtipp: Chloride ion transport in via diffusion (periplasm) | Chloride [periplasm] => Chloride [cytosol] | several | - | - | -
COBALT2abcpp: Cobalt (Co+2) ABC transporter (periplasm) | ATP [cytosol] + Co2+ [cytosol] + H2O [cytosol] => ADP [cytosol] + Co2+ [periplasm] + H+ [cytosol] + Phosphate [cytosol] | several | - | k141_64_76 or k141_7_59 | -
COBALT2tpp: Cobalt transport in via permease (no H+) | Co2+ [periplasm] => Co2+ [cytosol] | several | - | k141_2_20 | -
Cobalt2abcppI: Cobalt II transport via ABC system periplasm I | ATP [cytosol] + Co2+ [periplasm] + H2O [cytosol] => ADP [cytosol] + Co2+ [cytosol] + H+ [cytosol] + Phosphate [cytosol] | several | - | k141_74_197 or k141_7_59 | -
Kabcpp: Potassium ABC transporter (periplasm) | ATP [cytosol] + H2O [cytosol] + Potassium [periplasm] => ADP [cytosol] + H+ [cytosol] + Potassium [cytosol] + Phosphate [cytosol] | several | 3.6.3.10, 3.6.3.12 | (k141_51_16 and k141_51_17) or (k141_51_15 and k141_51_16 and k141_51_17) or (k141_51_12 and k141_51_15 and k141_51_16 and k141_51_17) | -
Kt3pp: Potassium transport out via proton antiport (periplasm) | H+ [periplasm] + Potassium [cytosol] => H+ [cytosol] + Potassium [periplasm] | several | - | k141_12_89 or k141_29_47 or k141_29_98 or k141_31_40 or k141_53_284 | -
Kt2pp: Potassium transport in via proton symport (periplasm) | H+ [periplasm] + Potassium [periplasm] => H+ [cytosol] + Potassium [cytosol] | several | - | k141_12_58 or k141_19_51 or k141_19_60 or k141_29_16 | -
NI2abcpp: Nickle (Ni+2) ABC transporter (periplasm) | ATP [cytosol] + H2O [cytosol] + Nickel [cytosol] => ADP [cytosol] + H+ [cytosol] + Nickel [periplasm] + Phosphate [cytosol] | several | 3.6.3.24 | k141_64_76 | -
NI2tpp: Nickel (+2) transport in via permease (no H+) | Nickel [periplasm] => Nickel [cytosol] | several | - | k141_2_20 | -
NI2uabcpp: Nickel transport via ABC system (uptake, periplasm) | ATP [cytosol] + H2O [cytosol] + Nickel [periplasm] => ADP [cytosol] + H+ [cytosol] + Nickel [cytosol] + Phosphate [cytosol] | several | 3.6.3.24 | k141_58_34 or k141_59_69 or k141_63_310 or k141_74_7 or k141_7_59 | -
ZN2abcpp: Zinc (Zn+2) ABC transporter, efflux (periplasm) | ATP [cytosol] + H2O [cytosol] + Zinc [cytosol] => ADP [cytosol] + H+ [cytosol] + Phosphate [cytosol] + Zinc [periplasm] | several | 3.6.3.5 | k141_64_76 | -
ZNabcpp: Zinc (Zn+2) transport via ABC system (periplasm) | ATP [cytosol] + H2O [cytosol] + Zinc [periplasm] => ADP [cytosol] + H+ [cytosol] + Phosphate [cytosol] + Zinc [cytosol] | several | 3.6.3.5 | k141_13_136 or k141_64_275 or (k141_63_133 and k141_64_275) | -